One subsystem of AGORA2 Ruminococcus torques ATCC 27756, a genome-scale metabolic model of Ruminococcus torques ATCC 27756, version 2.01: 22 reactions and 20 genes.

- 7,8-dihydroneopterin 3-triphosphate(4-) + 3 H2O -> Dihydroneopterin + 2 H+ + 3 phosphate in the cytosol. alkaline phosphatase (Dihydroneopterin) (EC 3.1.3.1), encoded by 411460.6.peg.572. MetaNetX MNXR603.
- Dihydroneopterin -> 2-Amino-4-hydroxy-6-hydroxymethyl-7,8-dihydropteridine + glycolaldehyde in the cytosol. dihydroneopterin aldolase (EC 4.1.2.25), encoded by 411460.6.574_7.peg. MetaNetX MNXR1567.
- 2-Amino-4-hydroxy-6-hydroxymethyl-7,8-dihydropteridine + 4-Aminobenzoate -> Dihydropteroate + H2O in the cytosol. dihydropteroate synthase (EC 2.5.1.15), encoded by 411460.6.peg.573. MetaNetX MNXR1587.
- ATP + Dihydropteroate + L-glutamate -> ADP + 7,8-Dihydrofolate + H+ + phosphate in the cytosol. dihydrofolate synthase (EC 6.3.2.12), encoded by 411460.6.1557_11_19.peg or 411460.6.570_11_19.peg. MetaNetX MNXR32670.
- 7,8-Dihydrofolate + NADP+ <-> Folate + NADPH in the cytosol. dihydrofolate reductase (EC 1.5.1.3), encoded by 411460.6.peg.1094 or 411460.6.peg.819 or 411460.6.peg.957. MetaNetX MNXR2269.
- 7,8-Dihydrofolate + H+ + NADPH <-> NADP+ + 5,6,7,8-Tetrahydrofolate in the cytosol. Dihydrofolate Reductase (EC 1.5.1.3), encoded by 411460.6.1094_12.peg or 411460.6.819_12.peg or 411460.6.957_12.peg. Rhea 15012; KEGG R00939; MetaNetX MNXR97401.
- ATP + L-glutamate + 5,6,7,8-Tetrahydrofolate -> ADP + H+ + phosphate + Tetrahydrofolyl-[Glu](2) in the cytosol. TetrahydrofolateL-glutamate gamma-ligase (ADP-forming) (EC 6.3.2.17), encoded by 411460.6.1557_11_19.peg or 411460.6.570_11_19.peg. MetaNetX MNXR82872.
- ATP + Formate + 5,6,7,8-Tetrahydrofolate -> 10-Formyltetrahydrofolate + ADP + phosphate in the cytosol. Formate-Tetrahydrofolate Ligase (EC 6.3.2.17), encoded by 411460.6.peg.2164. MetaNetX MNXR2319.
- 10-Formyltetrahydrofolate + ATP + 4 L-glutamate -> 10-formyltetrahydrofolate-[Glu](5) + ADP + 3 H2O + H+ + phosphate in the cytosol. Folylpolyglutamate Synthetase (10Fthf) (EC 6.3.2.17), encoded by 411460.6.peg.1557 or 411460.6.peg.570. MetaNetX MNXR81305.
- H2O + 5,10-Methenyltetrahydrofolate <-> 10-Formyltetrahydrofolate + H+ in the cytosol. Methenyltetrahydrofolate Cyclohydrolase (EC 3.5.4.9), encoded by 411460.6.peg.2164 and 411460.6.peg.2165. Rhea 23703; KEGG R01655; MetaNetX MNXR101748.
- 2-Amino-4-hydroxy-6-hydroxymethyl-7,8-dihydropteridine + ATP -> 2-Amino-4-hydroxy-6-hydroxymethyl-7,8-dihydropteridine diphosphate + AMP + H+ in the cytosol. 2-amino-4-hydroxy-6-hydroxymethyldihydropteridine diphosphokinase (EC 2.7.6.3), encoded by 411460.6.574_7.peg. MetaNetX MNXR55638.
- 2-Amino-4-hydroxy-6-hydroxymethyl-7,8-dihydropteridine diphosphate + 4-Aminobenzoate -> Dihydropteroate + Diphosphate in the cytosol. dihydropteroate synthase (EC 2.5.1.15), encoded by 411460.6.573.peg. MetaNetX MNXR69004.
- meso-2,6-Diaminoheptanedioate + H2O + NADP+ <-> H+ + L-2-Amino-6-oxopimelate + NADPH + Ammonium in the cytosol. Meso-diaminopimelate D-dehydrogenase (EC 1.4.1.16), encoded by 411460.6.1329.peg. MetaNetX MNXR93769.
- 7,8-dihydroneopterin 3-triphosphate(4-) + H2O -> Dihydroneopterin monophosphate + H+ + Diphosphate in the cytosol. Dihydroneopterin triphosphate pyrophosphatase (EC 3.6.1.-), no gene assigned. MetaNetX MNXR1717.
- Dihydroneopterin monophosphate + H2O -> Dihydroneopterin + phosphate in the cytosol. Dihydroneopterin monophosphate dephosphorylase (EC 3.6.1.-), no gene assigned. MetaNetX MNXR1716.
- 5-formyltetrahydrofolate(2-) + ATP -> ADP + 5,10-Methenyltetrahydrofolate + phosphate in the cytosol. 5-Formethyltetrahydrofolate Cyclo-Ligase (EC 6.3.3.2), encoded by 411460.6.peg.2185. Rhea 10491; KEGG R02301; MetaNetX MNXR99668.
- 5,10-Methylenetetrahydrofolate + NADP+ <-> 5,10-Methenyltetrahydrofolate + NADPH in the cytosol. Methylenetetrahydrofolate Dehydrogenase (NADP) (EC 1.5.1.5), encoded by 411460.6.peg.2165. Rhea 22815; KEGG R01220; MetaNetX MNXR101749.
- 5-Methyltetrahydrofolate + NADP+ <-> 2 H+ + 5,10-Methylenetetrahydrofolate + NADPH in the cytosol. methylenetetrahydrofolate reductase NADPH2 (EC 1.5.1.20), encoded by 411460.6.peg.38. MetaNetX MNXR3645.
- GTP + H2O -> Formamidopyrimidine nucleoside triphosphate in the cytosol. GTP 7, 8-8, 9-Dihydrolase (EC 3.5.4.16), encoded by 411460.6.peg.571. MetaNetX MNXR2834.
- Formamidopyrimidine nucleoside triphosphate + H2O -> 2,5-Diaminopyrimidine nucleoside triphosphate + Formate + H+ in the cytosol. Formamidopyrimidine Nucleoside Triphosphate 7, 8-8, 9-Dihydrolase (EC 3.5.4.16), encoded by 411460.6.peg.571. MetaNetX MNXR85297.
- 2,5-Diaminopyrimidine nucleoside triphosphate -> 2,5-Diamino-6-(5-triphosphoryl-3,4-trihydroxy-2-oxopentyl)- amino-4-oxopyrimidine in the cytosol. GTP 7, 8-8, 9-Dihydrolase (EC 3.5.4.16), encoded by 411460.6.peg.571. MetaNetX MNXR74388.
- 7,8-dihydroneopterin 3-triphosphate(4-) + H2O -> 2,5-Diamino-6-(5-triphosphoryl-3,4-trihydroxy-2-oxopentyl)- amino-4-oxopyrimidine in the cytosol. 2-Amino-4-Hydroxy-6- (Erythro-1, 2, 3-Trihydroxypropyl) Dihydropteridine Triphosphate 7, 8-8, 9-Dihydrolase (EC 3.5.4.16), encoded by 411460.6.peg.571. MetaNetX MNXR74304.

Subsystem: Folate metabolism